A KEGG organism pathway
Organism: Anopheles maculipalpis (Eukaryotes > Animals > Insects > Diptera)
Genes are placed on KEGG's reference pathway by orthology. The organism may not use every step.
Only part of this genome's gene assignments is listed here. (part 7 of 9)

Further reactions:
  1-Phosphatidyl-D-myo-inositol <=> Inositol 1-phosphate. 1-Phosphatidyl-D-myo-inositol + H2O <=> Inositol 1-phosphate + 1,2-Diacyl-sn-glycerol (R03332, EC 3.1.4.11). Catalysed by phosphatidylinositol phospholipase C, gamma-1: sl; phosphatidylinositol phospholipase C, beta: norpA, Plc21C; phosphatidylinositol phospholipase C, epsilon: 126556600.
  Inositol 1-phosphate <=> myo-Inositol. Inositol 1-phosphate + H2O <=> myo-Inositol + Orthophosphate (R01185, EC 3.1.3.25). Catalysed by myo-inositol-1(or 4)-monophosphatase: 126556258, 126563671.
  myo-Inositol + CDP-diacylglycerol <=> 1-Phosphatidyl-D-myo-inositol. CDP-diacylglycerol + myo-Inositol <=> CMP + 1-Phosphatidyl-D-myo-inositol (R01802, EC 2.7.8.11). Catalysed by CDP-diacylglycerol--inositol 3-phosphatidyltransferase: Pis (126558981).
  1-Phosphatidyl-D-myo-inositol <=> 1-Phosphatidyl-1D-myo-inositol 3-phosphate. ATP + 1-Phosphatidyl-D-myo-inositol <=> ADP + 1-Phosphatidyl-1D-myo-inositol 3-phosphate (R03362, EC 2.7.1.137, 2.7.1.154). Catalysed by phosphatidylinositol 3-kinase: Pi3K59F (126561601); phosphatidylinositol-4-phosphate 3-kinase: Pi3K68D (126568653).
  1-Phosphatidyl-D-myo-inositol <=> 1-Phosphatidyl-1D-myo-inositol 4-phosphate. 1-Phosphatidyl-1D-myo-inositol 4-phosphate + H2O <=> 1-Phosphatidyl-D-myo-inositol + Orthophosphate (R11680, EC 3.1.3.-). Catalysed by phosphatidylinositol 4-phosphatase: Sac1 (126556846); phosphatidylinositol 4-phosphatase: sp3 (126567435).
  1-Phosphatidyl-1D-myo-inositol 4-phosphate <=> 1-Phosphatidyl-D-myo-inositol 4,5-bisphosphate. 1-Phosphatidyl-D-myo-inositol 4,5-bisphosphate + H2O <=> 1-Phosphatidyl-1D-myo-inositol 4-phosphate + Orthophosphate (R04404, EC 3.1.3.36). Catalysed by inositol polyphosphate 5-phosphatase INPP5B/F: Ocrl (126568821); inositol polyphosphate 5-phosphatase INPP5E: INPP5E (126561656); synaptojanin: Synj (126567805).
  1-Phosphatidyl-1D-myo-inositol 4-phosphate <=> 1-Phosphatidyl-1D-myo-inositol 3,4-bisphosphate. ATP + 1-Phosphatidyl-1D-myo-inositol 4-phosphate <=> ADP + 1-Phosphatidyl-1D-myo-inositol 3,4-bisphosphate (R05795, EC 2.7.1.154). Catalysed by phosphatidylinositol-4-phosphate 3-kinase: Pi3K68D.
  1-Phosphatidyl-1D-myo-inositol 3,4-bisphosphate <=> 1-Phosphatidyl-1D-myo-inositol 3-phosphate. 1-Phosphatidyl-1D-myo-inositol 3,4-bisphosphate + H2O <=> 1-Phosphatidyl-1D-myo-inositol 3-phosphate + Orthophosphate (R07299, EC 3.1.3.66). Catalysed by inositol polyphosphate-4-phosphatase: 126566766.
  (GlcN)1 (Ino(acyl)-P)1 (Man)3 (EtN)1 (P)1 <=> (GlcN)1 (Ino(acyl)-P)1 (Man)4 (EtN)1 (P)1. Dolichyl phosphate D-mannose + G00149 <=> Dolichyl phosphate + G00140 (R07129, EC 2.4.1.-). Catalysed by GPI mannosyltransferase 4: PIG-Z (126555986).
  (GlcN)1 (Ino(acyl)-P)1 (Man)4 (EtN)1 (P)1 <=> (GlcN)1 (Ino(acyl)-P)1 (Man)4 (EtN)2 (P)2. Phosphatidylethanolamine + G00140 <=> 1,2-Diacyl-sn-glycerol + G00141 (R05923, EC 2.7.-.-). Catalysed by GPI ethanolamine phosphate transferase 2/3 subunit F: PIG-F; GPI ethanolamine phosphate transferase 3 subunit O: PIG-O.
  (GlcN)1 (Ino(acyl)-P)1 (Man)4 (EtN)2 (P)2 <=> (GlcN)1 (Ino(acyl)-P)1 (Man)4 (EtN)3 (P)3. Phosphatidylethanolamine + G00141 <=> 1,2-Diacyl-sn-glycerol + G00151 (R05924, EC 2.7.-.-). Catalysed by GPI ethanolamine phosphate transferase 2/3 subunit F: PIG-F; ethanolamine phosphate transferase 2 subunit G: PIG-G.
  2-Polyprenyl-6-methoxyphenol <=> 2-Polyprenyl-6-methoxy-1,4-benzoquinone. 2-Polyprenyl-6-methoxyphenol + Oxygen <=> 2-Polyprenyl-6-methoxy-1,4-benzoquinone + H2O (R08773, EC 1.14.13.-). Catalysed by 4-hydroxy-3-polyprenylbenzoate 5-hydroxylase / 2-methoxy-6-polyprenylphenol 4-hydroxylase: Coq6.
  2-Polyprenyl-6-methoxy-1,4-benzoquinone <=> 2-Polyprenyl-3-methyl-6-methoxy-1,4-benzoquinone. 2-Polyprenyl-6-methoxy-1,4-benzoquinone + S-Adenosyl-L-methionine <=> 2-Polyprenyl-3-methyl-6-methoxy-1,4-benzoquinone + S-Adenosyl-L-homocysteine (R08774). Catalysed by 2-methoxy-6-polyprenyl-1,4-benzoquinol methylase: Coq5.
  L-Homocysteine <=> L-Methionine. S-Methyl-L-methionine + L-Homocysteine <=> 2 L-Methionine (R11063, EC 2.1.1.10). Catalysed by homocysteine S-methyltransferase: 126565037.
  Sucrose <=> D-Glucose + D-Fructose. Sucrose + H2O <=> D-Fructose + D-Glucose (R00801, EC 3.2.1.20). Catalysed by alpha-glucosidase: 126556015, 126557485, 126559960, 126564365, 126568047; lysosomal alpha-glucosidase: 126556996.
  alpha,alpha-Trehalose <=> D-Glucose. alpha,alpha-Trehalose + H2O <=> 2 D-Glucose (R00010, EC 3.2.1.28). Catalysed by alpha,alpha-trehalase: 126568031.
  UDP-glucose <=> alpha,alpha'-Trehalose 6-phosphate. UDP-glucose + alpha-D-Glucose 6-phosphate <=> UDP + alpha,alpha'-Trehalose 6-phosphate (R02737, EC 2.4.1.15). Catalysed by trehalose 6-phosphate synthase/phosphatase: Tps1 (126564120).
  alpha,alpha'-Trehalose 6-phosphate <=> alpha,alpha-Trehalose. alpha,alpha'-Trehalose 6-phosphate + H2O <=> alpha,alpha-Trehalose + Orthophosphate (R02778, EC 3.1.3.12). Catalysed by trehalose 6-phosphate phosphatase: 126565149; trehalose 6-phosphate synthase/phosphatase: Tps1.
  UDP-glucuronate <=> D-Glucuronate. UDP-glucuronate + H2O <=> UDP + D-Glucuronate (R08615, EC 2.4.1.17). Catalysed by glucuronosyltransferase: 126557667, 126557721, 126557749, 126560462, 126560974, 126561167, 126562028, 126562057, 126562058, 126562068, 126564481, 126564511, 126565976, 126567565, 126568129.
  D-Glucuronolactone <=> D-Glucarate. D-Glucuronolactone + NAD+ + 2 H2O <=> D-Glucarate + NADH + H+ (R02957, EC 1.2.1.3). Catalysed by aldehyde dehydrogenase (NAD+): Aldh, 126557866, 126565151; aldehyde dehydrogenase family 7 member A1: Aldh7A1.
  L-Arabitol <=> L-Arabinose. L-Arabitol + NAD+ <=> L-Arabinose + NADH + H+ (R01758, EC 1.1.1.21). Catalysed by aldehyde reductase: 126565094, 126568362, 126568366, 126568372, 126568373, 126568381, 126568597.
  L-Arabitol <=> L-Arabinose. L-Arabitol + NADP+ <=> L-Arabinose + NADPH + H+ (R01759, EC 1.1.1.21). Catalysed by aldehyde reductase: 126565094, 126568362, 126568366, 126568372, 126568373, 126568381, 126568597.
  (GlcNAc)3 (Man)3 (Asn)1 <=> (GlcNAc)3 (LFuc)1 (Man)3 (Asn)1. GDP-L-fucose + G00014 <=> GDP + G10770 (R09319, EC 2.4.1.68). Catalysed by glycoprotein 6-alpha-L-fucosyltransferase: FucT6.
  (Gal)1 (GlcNAc)3 (LFuc)1 (Man)3 (Asn)1 <=> (Gal)1 (GlcNAc)2 (LFuc)1 (Man)3 (Asn)1. G13057 + H2O <=> N-Acetyl-D-glucosamine + G13058 (R09323, EC 3.2.1.52). Catalysed by hexosaminidase: 126559755.
  (Gal)1 (GlcNAc)2 (LFuc)1 (Man)3 (Asn)1 <=> (Gal)1 (GlcNAc)2 (LFuc)2 (Man)3 (Asn)1. GDP-L-fucose + G13058 <=> GDP + G13059 (R09324, EC 2.4.1.-). Catalysed by alpha-1,3-fucosyltransferase: 126563514.
  (GlcNAc)3 (LFuc)1 (Man)3 (Asn)1 <=> (GlcNAc)3 (LFuc)2 (Man)3. GDP-L-fucose + G10770 <=> GDP + G05477 (R11318, EC 2.4.1.214). Catalysed by glycoprotein 3-alpha-L-fucosyltransferase: FucTA (126559810).
  (GlcNAc)3 (LFuc)2 (Man)3 <=> (GlcNAc)2 (LFuc)2 (Man)3 (Asn)1. G05477 + H2O <=> G10920 + N-Acetyl-D-glucosamine (R11317, EC 3.2.1.52). Catalysed by beta-hexosaminidase Fdl: 126561680.
  (GlcNAc)4 (Man)3 (Xyl)1 (Asn)1 <=> (GlcNAc)4 (LFuc)1 (Man)3 (Xyl)1 (Asn)1. GDP-L-fucose + G00179 <=> GDP + G13056 (R09318, EC 2.4.1.214). Catalysed by glycoprotein 3-alpha-L-fucosyltransferase: FucTA.
  Indole-3-acetaldehyde <=> Indole-3-acetate. Indole-3-acetaldehyde + NAD+ + H2O <=> Indole-3-acetate + NADH + H+ (R02678, EC 1.2.1.3). Catalysed by aldehyde dehydrogenase (NAD+): Aldh, 126557866, 126565151; aldehyde dehydrogenase family 7 member A1: Aldh7A1.
  3,4-Dihydroxy-L-phenylalanine <=> 3,4-Dihydroxyphenylacetaldehyde. 3,4-Dihydroxy-L-phenylalanine + Oxygen + H2O <=> 3,4-Dihydroxyphenylacetaldehyde + CO2 + Ammonia + Hydrogen peroxide (R11916, EC 4.1.1.107). Catalysed by 3,4-dihydroxyphenylacetaldehyde synthase: 126565852.
  3,4-Dihydroxyphenylacetaldehyde <=> 3,4-Dihydroxyphenylacetate. 3,4-Dihydroxyphenylacetaldehyde + NAD+ + H2O <=> 3,4-Dihydroxyphenylacetate + NADH + H+ (R03300, EC 1.2.1.5). Catalysed by aldehyde dehydrogenase (NAD(P)+): Aldh-III.
  3,4-Dihydroxyphenylacetaldehyde <=> 3,4-Dihydroxyphenylacetate. 3,4-Dihydroxyphenylacetaldehyde + NADP+ + H2O <=> 3,4-Dihydroxyphenylacetate + NADPH + H+ (R03302, EC 1.2.1.5). Catalysed by aldehyde dehydrogenase (NAD(P)+): Aldh-III.
  Formylanthranilate <=> Anthranilate. Formylanthranilate + H2O <=> Formate + Anthranilate (R00988, EC 3.5.1.9). Catalysed by arylformamidase: 126560485.
  L-Kynurenine <=> 4-(2-Aminophenyl)-2,4-dioxobutanoate. L-Kynurenine + 2-Oxoglutarate <=> 4-(2-Aminophenyl)-2,4-dioxobutanoate + L-Glutamate (R01956, EC 2.6.1.7). Catalysed by kynurenine---oxoglutarate transaminase / cysteine-S-conjugate beta-lyase / glutamine---phenylpyruvate transaminase: Kyat.
  3-Hydroxyanthranilate <=> Cinnavalininate. 2 3-Hydroxyanthranilate + 4 Oxygen <=> Cinnavalininate + 2 Superoxide + 2 Hydrogen peroxide + 2 H+ (R02670, EC 1.11.1.6). Catalysed by catalase: 126562091.
  Nicotinate D-ribonucleotide <=> Nicotinate. Nicotinate D-ribonucleotide + Diphosphate + ADP + Orthophosphate <=> Nicotinate + 5-Phospho-alpha-D-ribose 1-diphosphate + ATP + H2O + H+ (R01724, EC 6.3.4.21). Catalysed by nicotinate phosphoribosyltransferase: Naprt (126564165).
  Nicotinate D-ribonucleotide <=> Nicotinate D-ribonucleoside. Nicotinate D-ribonucleotide + H2O <=> Nicotinate D-ribonucleoside + Orthophosphate (R03346, EC 3.1.3.5). Catalysed by 5'-nucleotidase: Nt5b, 126561233; 5'-nucleotidase: 126557451.
  Nicotinate D-ribonucleoside <=> Nicotinate. Nicotinate D-ribonucleoside + Orthophosphate <=> Nicotinate + alpha-D-Ribose 1-phosphate + H+ (R02295, EC 2.4.2.1). Catalysed by purine-nucleoside phosphorylase: 126562530, 126565949.
  NAD+ <=> Nicotinamide. NAD+ + H2O <=> Nicotinamide + ADP-ribose (R00102, EC 3.2.2.6). Catalysed by NAD(+) hydrolase SARM1: Sarm (126561460).
  NAD+ <=> NADP+. ATP + NAD+ <=> ADP + NADP+ (R00104, EC 2.7.1.23). Catalysed by NAD+ kinase: Nadk2 (126562364), 126568044.
  NAD+ <=> Nicotinamide. NAD+ + Histone N6-acetyl-L-lysine + H2O <=> Nicotinamide + Histone-L-lysine + O-Acetyl-ADP-ribose + H+ (R10633, EC 2.3.1.286). Catalysed by NAD-dependent protein deacetylase sirtuin 2: 126557468; NAD-dependent protein deacetylase/lipoamidase sirtuin 4: Sirt4 (126558595); NAD-dependent protein deacetylase sirtuin 6: Sirt6 (126558416).
  NAD+ <=> Nicotinamide. NAD+ + Protein N6-acetyl-L-lysine + H2O <=> Nicotinamide + Protein lysine + O-Acetyl-ADP-ribose + H+ (R10634, EC 2.3.1.286). Catalysed by NAD-dependent protein deacetylase sirtuin 2: 126557468; NAD-dependent protein deacetylase/lipoamidase sirtuin 4: Sirt4; NAD-dependent protein deacetylase sirtuin 6: Sirt6.
  NAD+ <=> NADP+. NADPH + NAD+ + H+ <=> NADP+ + NADH + H+ (R13176, EC 7.1.1.1). Catalysed by proton-translocating NAD(P)+ transhydrogenase: 126556887.
  dGDP <=> dGTP. dGTP + Pyruvate <=> dGDP + Phosphoenolpyruvate (R01858, EC 2.7.1.40). Catalysed by pyruvate kinase: 126557705.
  dGDP <=> dGMP. ATP + dGMP <=> ADP + dGDP (R02090, EC 2.7.4.8). Catalysed by guanylate kinase: 126568419.
  dCDP <=> dCMP. ATP + dCMP <=> ADP + dCDP (R01665, EC 2.7.4.14). Catalysed by UMP-CMP kinase: Dak1.
  Links Enzyme N6-(lipoyl)lysine + 4-Methyl-2-oxopentanoate and [Dihydrolipoyllysine-residue (2-methylpropanoyl)transferase] S-(3-methylbutanoyl)dihydrolipoyllysine. 4-Methyl-2-oxopentanoate + Enzyme N6-(lipoyl)lysine <=> [Dihydrolipoyllysine-residue (2-methylpropanoyl)transferase] S-(3-methylbutanoyl)dihydrolipoyllysine + CO2 (R01702, EC 1.2.4.4). Catalysed by 2-oxoisovalerate dehydrogenase E1 component subunit alpha: BckdhA; 2-oxoisovalerate dehydrogenase E1 component subunit beta: BckdhB.
  L-Arginine <=> N(omega)-Hydroxyarginine. L-Arginine + Oxygen + NADPH + H+ <=> N(omega)-Hydroxyarginine + NADP+ + H2O (R00558, EC 1.14.13.39). Catalysed by nitric-oxide synthase, brain: Nos (126563852).
  N(omega)-Hydroxyarginine <=> Nitric oxide. NADPH + 2 N(omega)-Hydroxyarginine + 2 Oxygen + H+ <=> NADP+ + 2 Nitric oxide + 2 L-Citrulline + 2 H2O (R00111, EC 1.14.13.39). Catalysed by nitric-oxide synthase, brain: Nos.
  4-Aminobutanoate <=> Homocarnosine. Homocarnosine + H2O <=> 4-Aminobutanoate + L-Histidine (R01992, EC 3.4.13.18). Catalysed by cytosolic nonspecific dipeptidase: Cndp2.
  D-Arginine <=> 5-Guanidino-2-oxopentanoate. D-Arginine + H2O + Oxygen <=> 5-Guanidino-2-oxopentanoate + Ammonia + Hydrogen peroxide (R02923, EC 1.4.3.3). Catalysed by D-amino-acid oxidase: Daao2, 126558461.
  L-Citrulline <=> L-Arginine. 2 L-Arginine + 4 Oxygen + 3 NADPH + 3 H+ <=> 2 Nitric oxide + 2 L-Citrulline + 3 NADP+ + 4 H2O (R00557, EC 1.14.13.39). Catalysed by nitric-oxide synthase, brain: Nos.
  Pyridoxal phosphate <=> Pyridoxamine phosphate. Pyridoxamine phosphate + H2O + Oxygen <=> Pyridoxal phosphate + Ammonia + Hydrogen peroxide (R00277, EC 1.4.3.5). Catalysed by pyridoxamine 5'-phosphate oxidase: 126558913.
  Pyridoxamine phosphate <=> Pyridoxamine. ATP + Pyridoxamine <=> ADP + Pyridoxamine phosphate (R02493, EC 2.7.1.35). Catalysed by pyridoxine kinase: 126562671.
  Pyridoxamine phosphate <=> Pyridoxamine. Pyridoxamine + Orthophosphate <=> Pyridoxamine phosphate + H2O (R02494, EC 3.1.3.74). Catalysed by pyridoxal phosphate phosphatase PHOSPHO2: 126558873.
  D-Gluconic acid <=> D-Glucono-1,5-lactone. D-Glucono-1,5-lactone + H2O <=> D-Gluconic acid (R01519, EC 3.1.1.17). Catalysed by gluconolactonase: 126558412, 126565098, 126565099.
  D-Glucono-1,5-lactone <=> D-Glucose. D-Glucose + Quinone <=> D-Glucono-1,5-lactone + Hydroquinone (R00305, EC 1.1.5.9). Catalysed by glucose 1-dehydrogenase (FAD, quinone): Gld (126557461), 126559772.
  Tryptamine <=> Indole-3-acetaldehyde. Tryptamine + H2O + Oxygen <=> Indole-3-acetaldehyde + Ammonia + Hydrogen peroxide (R02173, EC 1.4.3.4). Catalysed by monoamine oxidase: shps.
  Androstenedione <=> 5alpha-Androstane-3,17-dione. 5alpha-Androstane-3,17-dione + NADP+ <=> Androstenedione + NADPH + H+ (R10242, EC 1.3.1.22). Catalysed by 3-oxo-5-alpha-steroid 4-dehydrogenase 3 / polyprenol reductase: 126562645.
  Androsterone <=> Androsterone glucuronide. Androsterone + UDP-glucuronate <=> Androsterone glucuronide + UDP (R02478, EC 2.4.1.17). Catalysed by glucuronosyltransferase: 126557667, 126557721, 126557749, 126560462, 126560974, 126561167, 126562028, 126562057, 126562058, 126562068, 126564481, 126564511, 126565976, 126567565, 126568129.
  Estrone <=> Estrone 3-sulfate. 3'-Phosphoadenylyl sulfate + Estrone <=> Adenosine 3',5'-bisphosphate + Estrone 3-sulfate (R02350, EC 2.8.2.4). Catalysed by estrone sulfotransferase: St2 (126558539), 126568344.
  Estrone <=> Estradiol-17beta. Estradiol-17beta + NAD+ <=> Estrone + NADH + H+ (R02352, EC 1.1.1.62). Catalysed by 17beta-estradiol 17-dehydrogenase / very-long-chain 3-oxoacyl-CoA reductase: spidey (126558519); 17beta-estradiol 17-dehydrogenase / 3alpha(17beta)-hydroxysteroid dehydrogenase (NAD+) / 3-oxoacyl-[acyl-carrier protein] reductase alpha subunit: 126565292.
  Testosterone <=> Androstenediol. Testosterone + H+ + NADH <=> Androstenediol + NAD+ (R02499, EC 1.1.1.145, 5.3.3.1). Catalysed by 3beta-hydroxy-Delta5-steroid dehydrogenase / steroid Delta-isomerase: 126563092.
  Estriol <=> 16alpha-Hydroxyestrone. Estriol + NAD+ <=> 16alpha-Hydroxyestrone + NADH + H+ (R04681, EC 1.1.1.62). Catalysed by 17beta-estradiol 17-dehydrogenase / very-long-chain 3-oxoacyl-CoA reductase: spidey; 17beta-estradiol 17-dehydrogenase / 3alpha(17beta)-hydroxysteroid dehydrogenase (NAD+) / 3-oxoacyl-[acyl-carrier protein] reductase alpha subunit: 126565292.
  Estriol <=> 16alpha-Hydroxyestrone. Estriol + NADP+ <=> 16alpha-Hydroxyestrone + NADPH + H+ (R04682, EC 1.1.1.62). Catalysed by 17beta-estradiol 17-dehydrogenase / very-long-chain 3-oxoacyl-CoA reductase: spidey; 17beta-estradiol 17-dehydrogenase / 3alpha(17beta)-hydroxysteroid dehydrogenase (NAD+) / 3-oxoacyl-[acyl-carrier protein] reductase alpha subunit: 126565292.
  Estrone <=> Estradiol-17beta. Estradiol-17beta + NADP+ <=> Estrone + NADPH + H+ (R02353, EC 1.1.1.62). Catalysed by 17beta-estradiol 17-dehydrogenase / very-long-chain 3-oxoacyl-CoA reductase: spidey; 17beta-estradiol 17-dehydrogenase / 3alpha(17beta)-hydroxysteroid dehydrogenase (NAD+) / 3-oxoacyl-[acyl-carrier protein] reductase alpha subunit: 126565292.
  Thymidine <=> dTMP. ATP + Thymidine <=> ADP + dTMP (R01567, EC 2.7.1.145). Catalysed by deoxynucleoside kinase: 126558772.
  Thymidine <=> dTMP. dTMP + H2O <=> Thymidine + Orthophosphate (R01569, EC 3.1.3.5, 3.1.3.89). Catalysed by 5'-nucleotidase: Nt5b, 126561233; 5'-deoxynucleotidase: 126565453; 5'-nucleotidase: 126557451.
  Biotin <=> Biotinyl-5'-AMP. ATP + Biotin <=> Diphosphate + Biotinyl-5'-AMP (R01074, EC 6.3.4.10, 6.3.4.11, 6.3.4.15, 6.3.4.9). Catalysed by biotin---protein ligase: Hcs (126556905).
  Biotinyl-5'-AMP <=> Holo-[carboxylase]. Biotinyl-5'-AMP + Apo-[carboxylase] <=> AMP + Holo-[carboxylase] (R05145, EC 6.3.4.10, 6.3.4.11, 6.3.4.15, 6.3.4.9). Catalysed by biotin---protein ligase: Hcs.
  HCO3- <=> CO2. HCO3- + H+ <=> CO2 + H2O (R10092, EC 4.2.1.1). Catalysed by carbonic anhydrase: 126558288, CAH9 (126558588), 126558591, CAH2 (126562462), 126562584, CAH3 (126562854), 126564496, CAH1 (126565202), 126565515; carbonic anhydrase: CAHbeta (126558845).
  Starch <=> Dextrin. Starch <=> Dextrin + Maltose (R02112, EC 3.2.1.1). Catalysed by alpha-amylase: 126557845, 126560848, 126567519, 126568144.
  Maltodextrin <=> Maltose. Maltodextrin + H2O <=> Maltose (R11262, EC 3.2.1.1). Catalysed by alpha-amylase: 126557845, 126560848, 126567519, 126568144.
  Maltose <=> D-Glucose. Maltose + H2O <=> 2 D-Glucose (R00028, EC 3.2.1.20). Catalysed by alpha-glucosidase: 126556015, 126557485, 126559960, 126564365, 126568047; lysosomal alpha-glucosidase: 126556996.
  S-Adenosyl-L-homocysteine <=> S-Adenosyl-L-methionine. S-Adenosyl-L-methionine + Glycine <=> S-Adenosyl-L-homocysteine + Sarcosine (R00367, EC 2.1.1.20). Catalysed by glycine N-methyltransferase: 126558703.
  6-Pyruvoyltetrahydropterin <=> 6-Lactoyl-5,6,7,8-tetrahydropterin. 6-Lactoyl-5,6,7,8-tetrahydropterin + NADP+ <=> 6-Pyruvoyltetrahydropterin + NADPH + H+ (R04285, EC 1.1.1.21). Catalysed by aldehyde reductase: 126565094, 126568362, 126568366, 126568372, 126568373, 126568381, 126568597.
  6-Lactoyl-5,6,7,8-tetrahydropterin <=> Tetrahydrobiopterin. Tetrahydrobiopterin + NADP+ <=> 6-Lactoyl-5,6,7,8-tetrahydropterin + NADPH + H+ (R01813, EC 1.1.1.153). Catalysed by sepiapterin reductase: 126565186.
  Tetrahydrobiopterin <=> Dihydrobiopterin. Dihydrobiopterin + NADH + H+ <=> Tetrahydrobiopterin + NAD+ (R01793, EC 1.5.1.34). Catalysed by dihydropteridine reductase: Dhpr (126558950).
  7,8-Dihydrobiopterin <=> Sepiapterin. 7,8-Dihydrobiopterin + NADP+ <=> Sepiapterin + NADPH + H+ (R02975, EC 1.1.1.153). Catalysed by sepiapterin reductase: 126565186.
  Tetrahydrobiopterin <=> Dihydrobiopterin. Dihydrobiopterin + NADPH + H+ <=> Tetrahydrobiopterin + NADP+ (R01794, EC 1.5.1.34). Catalysed by dihydropteridine reductase: Dhpr.
  Tetrahydrobiopterin <=> 4a-Hydroxytetrahydrobiopterin. L-Phenylalanine + Tetrahydrobiopterin + Oxygen <=> L-Tyrosine + 4a-Hydroxytetrahydrobiopterin (R07211, EC 1.14.16.1). Catalysed by phenylalanine-4-hydroxylase: 126562245.
  4a-Hydroxytetrahydrobiopterin <=> Dihydrobiopterin. 4a-Hydroxytetrahydrobiopterin <=> Dihydrobiopterin + H2O (R04734, EC 4.2.1.96). Catalysed by 4a-hydroxytetrahydrobiopterin dehydratase: Pcd (126560657).
  Tetrahydrobiopterin <=> 4a-Hydroxytetrahydrobiopterin. L-Tyrosine + Tetrahydrobiopterin + Oxygen <=> 3,4-Dihydroxy-L-phenylalanine + 4a-Hydroxytetrahydrobiopterin (R07212, EC 1.14.16.2). Catalysed by tyrosine 3-monooxygenase: ple.
  Tetrahydrobiopterin <=> 4a-Hydroxytetrahydrobiopterin. L-Tryptophan + Tetrahydrobiopterin + Oxygen <=> 5-Hydroxy-L-tryptophan + 4a-Hydroxytetrahydrobiopterin (R07213, EC 1.14.16.4). Catalysed by tryptophan 5-monooxygenase: Trhn.
  Tetrahydrobiopterin <=> 6-(1'-Hydroxy-2'-oxopropyl)-tetrahydropterin. Tetrahydrobiopterin + NADP+ <=> 6-(1'-Hydroxy-2'-oxopropyl)-tetrahydropterin + NADPH + H+ (R11764, EC 1.1.1.21). Catalysed by aldehyde reductase: 126565094, 126568362, 126568366, 126568372, 126568373, 126568381, 126568597.
  6-(1'-Hydroxy-2'-oxopropyl)-tetrahydropterin <=> 6-Pyruvoyltetrahydropterin. 6-(1'-Hydroxy-2'-oxopropyl)-tetrahydropterin + NADP+ <=> 6-Pyruvoyltetrahydropterin + NADPH + H+ (R11763, EC 1.1.1.153). Catalysed by sepiapterin reductase: 126565186.
  Tetrahydrobiopterin <=> 7,8-Dihydrobiopterin. Tetrahydrobiopterin + NADP+ <=> 7,8-Dihydrobiopterin + NADPH + H+ (R11765, EC 1.5.1.3). Catalysed by dihydrofolate reductase: Dhfr.
  N-Acetylneuraminate <=> N-Acetyl-D-mannosamine. N-Acetylneuraminate <=> N-Acetyl-D-mannosamine + Pyruvate (R01811, EC 4.1.3.3). Catalysed by N-acetylneuraminate lyase: 126562769.
  Tyramine <=> 4-Hydroxyphenylacetaldehyde. Tyramine + H2O + Oxygen <=> 4-Hydroxyphenylacetaldehyde + Ammonia + Hydrogen peroxide (R02382, EC 1.4.3.4). Catalysed by monoamine oxidase: shps.
  Very-long-chain acyl-CoA <=> Very-long-chain trans-2,3-dehydroacyl-CoA. Very-long-chain acyl-CoA + NADP+ <=> Very-long-chain trans-2,3-dehydroacyl-CoA + NADPH + H+ (R10828, EC 1.3.1.93). Catalysed by very-long-chain enoyl-CoA reductase: Sc2 (126556239).
  Sphinganine 1-phosphate <=> Ethanolamine phosphate. Sphinganine 1-phosphate <=> Ethanolamine phosphate + Hexadecanal (R02464, EC 4.1.2.27). Catalysed by sphinganine-1-phosphate aldolase: Sply.
  Ethanolamine phosphate <=> Acetaldehyde. Ethanolamine phosphate + H2O <=> Acetaldehyde + Ammonia + Orthophosphate (R00748, EC 4.2.3.2). Catalysed by ethanolamine-phosphate phospho-lyase: 126557443.
  Sphinganine <=> Dihydroceramide. Dihydroceramide + H2O <=> Fatty acid + Sphinganine (R06518, EC 3.5.1.23). Catalysed by neutral ceramidase: 126557202, CDase.
  Sphinganine <=> Sphinganine 1-phosphate. Sphinganine 1-phosphate + H2O <=> Sphinganine + Orthophosphate (R06520, EC 3.1.3.4). Catalysed by phospholipid phosphatase: 126562452, 126565087; sphingosine-1-phosphate phosphatase 1: 126564773.
  Phytosphingosine <=> Phytoceramide. Phytoceramide + H2O <=> Fatty acid + Phytosphingosine (R06528, EC 3.5.1.23). Catalysed by neutral ceramidase: 126557202, CDase.
  N-Acylsphingosine <=> Ceramide 1-phosphate. ATP + N-Acylsphingosine <=> ADP + Ceramide 1-phosphate (R01495, EC 2.7.1.138). Catalysed by ceramide kinase: 126565086.
  N-Acylsphingosine <=> Sphingosine. Acyl-CoA + Sphingosine <=> CoA + N-Acylsphingosine (R01496, EC 2.3.1.291). Catalysed by sphingoid base N-palmitoyltransferase: 126558265.
  Sphingosine <=> Sphingosine 1-phosphate. Sphingosine 1-phosphate + H2O <=> Sphingosine + Orthophosphate (R06521, EC 3.1.3.4). Catalysed by phospholipid phosphatase: 126562452, 126565087; sphingosine-1-phosphate phosphatase 1: 126564773.
  N-Acylsphingosine <=> Glucosylceramide. Glucosylceramide + H2O <=> D-Glucose + N-Acylsphingosine (R01498, EC 3.2.1.45). Catalysed by glucosylceramidase: 126560088; non-lysosomal glucosylceramidase: 126564053.
  N-Acylsphingosine <=> Sphingomyelin. Sphingomyelin + H2O <=> N-Acylsphingosine + Choline phosphate (R02541, EC 3.1.4.12). Catalysed by sphingomyelin phosphodiesterase: 126555965, 126557928, 126564316; sphingomyelin phosphodiesterase 2: nSMase (126564744); sphingomyelin phosphodiesterase 4: 126562573.
  N-Acylsphingosine <=> Ceramide 1-phosphate. Ceramide 1-phosphate + H2O <=> N-Acylsphingosine + Orthophosphate (R06522, EC 3.1.3.4). Catalysed by phospholipid phosphatase: 126562452, 126565087; sphingosine-1-phosphate phosphatase 1: 126564773.
  N-Acylsphingosine <=> Sphingomyelin. N-Acylsphingosine + Phosphatidylcholine <=> Sphingomyelin + 1,2-Diacyl-sn-glycerol (R08969, EC 2.7.8.27). Catalysed by sphingomyelin synthase / ceramide phosphoethanolamine synthase / phosphatidylethanolamine phospholipase C: 126564856.
  S-(Hydroxymethyl)glutathione <=> S-Formylglutathione. S-(Hydroxymethyl)glutathione + NAD+ <=> S-Formylglutathione + NADH + H+ (R06983, EC 1.1.1.284). Catalysed by S-(hydroxymethyl)glutathione dehydrogenase / alcohol dehydrogenase: Fdh.
  S-Formylglutathione <=> Formate. S-Formylglutathione + H2O <=> Formate + Glutathione (R00527, EC 3.1.2.12). Catalysed by S-formylglutathione hydrolase: 126558734.
  (GlcNAc)2 (Man)5 (Asn)1 <=> (GlcNAc)3 (Man)5 (Asn)1. UDP-N-acetyl-D-glucosamine + G00012 <=> UDP + G00013 (R05983, EC 2.4.1.101). Catalysed by alpha-1,3-mannosyl-glycoprotein beta-1,2-N-acetylglucosaminyltransferase: 126562100.
  (GalNAc)2 (GlcA)1 (S)2 <=> DWA-2. G12336 + H2O <=> DWA-2 + N-Acetylgalactosamine 4-sulfate (R07825, EC 3.2.1.35). Catalysed by hyaluronoglucosaminidase: 126568298.
  Molybdoenzyme molybdenum cofactor <=> Thio-molybdenum cofactor. Molybdoenzyme molybdenum cofactor + L-Cysteine + Reduced acceptor + H+ <=> Thio-molybdenum cofactor + L-Alanine + H2O + Acceptor (R11583, EC 2.8.1.9). Catalysed by molybdenum cofactor sulfurtransferase: mal (126568614).
  Dopamine <=> 3,4-Dihydroxyphenylacetaldehyde. Dopamine + H2O + Oxygen <=> 3,4-Dihydroxyphenylacetaldehyde + Ammonia + Hydrogen peroxide (R04300, EC 1.4.3.4). Catalysed by monoamine oxidase: shps.
  3-Methoxytyramine <=> 3-Methoxy-4-hydroxyphenylacetaldehyde. 3-Methoxytyramine + H2O + Oxygen <=> 3-Methoxy-4-hydroxyphenylacetaldehyde + Hydrogen peroxide + Ammonia (R04890, EC 1.4.3.4). Catalysed by monoamine oxidase: shps.
  3-Methoxy-4-hydroxyphenylacetaldehyde <=> Homovanillate. 3-Methoxy-4-hydroxyphenylacetaldehyde + NAD+ + H2O <=> Homovanillate + NADH + H+ (R04888, EC 1.2.1.5). Catalysed by aldehyde dehydrogenase (NAD(P)+): Aldh-III.
  3-Methoxy-4-hydroxyphenylacetaldehyde <=> Homovanillate. 3-Methoxy-4-hydroxyphenylacetaldehyde + NADP+ + H2O <=> Homovanillate + NADPH + H+ (R04889, EC 1.2.1.5). Catalysed by aldehyde dehydrogenase (NAD(P)+): Aldh-III.
  gamma-L-Glutamyl-L-cysteine <=> 5-Oxoproline + L-Cysteine (R02743, EC 4.3.2.9). Catalysed by gamma-glutamylcyclotransferase: 126567358.
  5-Oxoproline <=> L-Glutamate. ATP + 5-Oxoproline + 2 H2O <=> ADP + Orthophosphate + L-Glutamate (R00251, EC 3.5.2.9). Catalysed by 5-oxoprolinase (ATP-hydrolysing): 126556743.
  Propanoate <=> Propanoyl-CoA. ATP + Propanoate + CoA <=> AMP + Diphosphate + Propanoyl-CoA (R00925, EC 6.2.1.1, 6.2.1.17). Catalysed by acetyl-CoA synthetase: AcCoAS; propionyl-CoA synthetase: 126557332.
  D-Tagatose 6-phosphate <=> D-Tagatose 1,6-bisphosphate. D-Tagatose 6-phosphate + ATP <=> D-Tagatose 1,6-bisphosphate + ADP (R03236, EC 2.7.1.11). Catalysed by 6-phosphofructokinase 1: Pfk.
  D-Tagatose 6-phosphate <=> D-Tagatose 1,6-bisphosphate. CTP + D-Tagatose 6-phosphate <=> CDP + D-Tagatose 1,6-bisphosphate (R03237, EC 2.7.1.11). Catalysed by 6-phosphofructokinase 1: Pfk.
  D-Tagatose 6-phosphate <=> D-Tagatose 1,6-bisphosphate. UTP + D-Tagatose 6-phosphate <=> UDP + D-Tagatose 1,6-bisphosphate (R03238, EC 2.7.1.11). Catalysed by 6-phosphofructokinase 1: Pfk.
  D-Tagatose 6-phosphate <=> D-Tagatose 1,6-bisphosphate. ITP + D-Tagatose 6-phosphate <=> IDP + D-Tagatose 1,6-bisphosphate (R03239, EC 2.7.1.11). Catalysed by 6-phosphofructokinase 1: Pfk.
  D-myo-Inositol 1,4,5-trisphosphate <=> 1D-myo-Inositol 1,4-bisphosphate. D-myo-Inositol 1,4,5-trisphosphate + H2O <=> 1D-myo-Inositol 1,4-bisphosphate + Orthophosphate (R03394, EC 3.1.3.56). Catalysed by inositol polyphosphate 5-phosphatase INPP5A: 5PtaseI; inositol polyphosphate 5-phosphatase INPP5J/K: 126568078.
  1D-myo-Inositol 1,4-bisphosphate <=> myo-Inositol 4-phosphate. 1D-myo-Inositol 1,4-bisphosphate + H2O <=> myo-Inositol 4-phosphate + Orthophosphate (R03393, EC 3.1.3.57). Catalysed by inositol polyphosphate 1-phosphatase: Ipp.
  myo-Inositol 4-phosphate <=> myo-Inositol. myo-Inositol 4-phosphate + H2O <=> myo-Inositol + Orthophosphate (R01186, EC 3.1.3.25). Catalysed by myo-inositol-1(or 4)-monophosphatase: 126556258, 126563671.
  D-myo-Inositol 1,4,5-trisphosphate <=> 1D-myo-Inositol 1,3,4,5-tetrakisphosphate. 1D-myo-Inositol 1,3,4,5-tetrakisphosphate + H2O <=> D-myo-Inositol 1,4,5-trisphosphate + Orthophosphate (R03434, EC 3.1.3.62). Catalysed by multiple inositol-polyphosphate phosphatase / 2,3-bisphosphoglycerate 3-phosphatase: Mipp2, Mipp1.
  D-myo-Inositol 1,4,5-trisphosphate <=> 1D-myo-Inositol 1,4,5,6-tetrakisphosphate. ATP + D-myo-Inositol 1,4,5-trisphosphate <=> ADP + 1D-myo-Inositol 1,4,5,6-tetrakisphosphate (R05800, EC 2.7.1.151). Catalysed by inositol-polyphosphate multikinase: 126559935, 126568230.
  1D-myo-Inositol 1,4,5,6-tetrakisphosphate <=> 1D-myo-Inositol 1,3,4,5,6-pentakisphosphate. ATP + 1D-myo-Inositol 1,4,5,6-tetrakisphosphate <=> ADP + 1D-myo-Inositol 1,3,4,5,6-pentakisphosphate (R05801, EC 2.7.1.151). Catalysed by inositol-polyphosphate multikinase: 126559935, 126568230.
  4-Aminobutyraldehyde <=> 4-Aminobutanoate. 4-Aminobutyraldehyde + NADP+ + H2O <=> 4-Aminobutanoate + NADPH + H+ (R01986, EC 1.2.1.3). Catalysed by aldehyde dehydrogenase (NAD+): Aldh, 126557866, 126565151; aldehyde dehydrogenase family 7 member A1: Aldh7A1.
  4-Aminobutyraldehyde <=> 4-Aminobutanoate. 4-Aminobutyraldehyde + NAD+ + H2O <=> 4-Aminobutanoate + NADH + H+ (R02549, EC 1.2.1.3). Catalysed by aldehyde dehydrogenase (NAD+): Aldh, 126557866, 126565151; aldehyde dehydrogenase family 7 member A1: Aldh7A1.
  Putrescine <=> N-Acetylputrescine. Acetyl-CoA + Putrescine <=> CoA + N-Acetylputrescine (R01154, EC 2.3.1.57). Catalysed by diamine N-acetyltransferase: 126559100.
  Spermidine <=> Spermine. S-Adenosylmethioninamine + Spermidine <=> 5'-Methylthioadenosine + Spermine (R02869, EC 2.5.1.22). Catalysed by spermine synthase: Sms (126562479).
  5-Hydroxy-N-formylkynurenine <=> 5-Hydroxykynurenine. 5-Hydroxy-N-formylkynurenine + H2O <=> 5-Hydroxykynurenine + Formate (R04911, EC 3.5.1.9). Catalysed by arylformamidase: 126560485.
  L-Noradrenaline <=> 3,4-Dihydroxymandelaldehyde. L-Noradrenaline + H2O + Oxygen <=> 3,4-Dihydroxymandelaldehyde + Ammonia + Hydrogen peroxide (R02532, EC 1.4.3.4). Catalysed by monoamine oxidase: shps.
  3,4-Dihydroxymandelaldehyde <=> L-Adrenaline. L-Adrenaline + H2O + Oxygen <=> 3,4-Dihydroxymandelaldehyde + Methylamine + Hydrogen peroxide (R02919, EC 1.4.3.4). Catalysed by monoamine oxidase: shps.

The pathway described above: Metabolic pathways - Anopheles maculipalpis
KEGG pathway amap01100
